Gut microbiome atlas model msp_0151: Tryptophan metabolism
Organism: Butyricimonas synergistica 2 (metagenomic species pangenome msp_0151)
5 reactions.
The model file names no subsystems; reactions are grouped by the subsystem or pathway that their identifiers have in BiGG, VMH, KEGG or MetaCyc, so a group may be only a fragment of its pathway.

1. L-Tryotophan indole-lyase (deaminating) (rxn00473), EC 4.1.99.1
   H2O + L-Tryptophan → NH3 + Pyruvate + indol  (cytosol)

2. Indole-3-acetaldehyde:NAD+ oxidoreductase (rxn01937), EC 1.2.1.3
   H2O + NAD + Indoleacetaldehyde → NADH + 2 H+ + Indoleacetate  (cytosol)

3. Indole-3-acetamide amidohydrolase (rxn02222), EC 3.5.1.4
   H2O + Indole-3-acetamide → NH3 + Indoleacetate  (cytosol)

4. 5-Hydroxyindoleacetaldehyde:NAD+ oxidoreductase (rxn03354), EC 1.2.1.3
   H2O + NAD + 5-Hydroxyindoleacetaldehyde → NADH + 2 H+ + 5-Hydroxyindoleacetate  (cytosol)

5. Hydorogen-peroxide:hydrogen-peroxide oxidoreductase (rxn11962), EC 1.11.1.6
   4 O2 + 2 3-Hydroxyanthranilate → 2 H2O2 + 2 O2- + Cinnavalininate  (cytosol)